Valine, leucine, and isoleucine metabolism in Rhodococcus equi NBRC 101255 = C 701
Subsystem of AGORA 1.03 Rhodococcus equi NBRC 101255 = C 701, a genome-scale metabolic model of Rhodococcus equi NBRC 101255 = C 701. It holds 39 reactions and 92 genes.

reaction | equation | compartment | EC | gene rule | PMID
(R)-2,3-Dihydroxy-3-methylpentanoate:NADP+ oxidoreductase | (R)-2,3-Dihydroxy-3-methylpentanoate + NADP+ <-> (R)-3-Hydroxy-3-methyl-2-oxopentanoate + H+ + NADPH | cytosol | - | g.208134.CDS.3742 or g.208134.CDS.3742 | -
(S)-2-Aceto-2-hydroxybutanoate isomerase | (S)-2-Aceto-2-hydroxybutanoate <-> (R)-3-Hydroxy-3-methyl-2-oxopentanoate | cytosol | - | g.208134.CDS.3742 or g.208134.CDS.3742 | -
3-hydroxyisobutyryl-CoA hydrolase | (S)-3-Hydroxyisobutyryl-CoA + H2O -> 3-hydroxy-2-methylpropanoate + CoA + H+ | cytosol | 3.1.2.4 | g.208134.CDS.1191 or g.208134.CDS.1191 | -
3 hydroxyisobutyrate dehydrogenase | 3-hydroxy-2-methylpropanoate + NAD+ -> 2-methyl-3-oxopropanoate + H+ + NADH | cytosol | - | (g.208134.CDS.235 or g.208134.CDS.1963 or g.208134.CDS.1126) or (g.208134.CDS.3695 or g.208134.CDS.4522 or g.208134.CDS.628 or g.208134.CDS.1903 or g.208134.CDS.406 or g.208134.CDS.2622 or g.208134.CDS.4874 or g.208134.CDS.181) or (g.208134.CDS.1126 or g.208134.CDS.235 or g.208134.CDS.1963) | -
methylmalonate-semialdehyde dehydrogenase | 2-methyl-3-oxopropanoate + CoA + NAD+ -> CO2 + NADH + Propanoyl-CoA | cytosol | 1.2.1.27 | g.208134.CDS.909 or g.208134.CDS.1773 | -
dihydroxy-acid dehydratase (2,3-dihydroxy-3-methylbutanoate) | (R)-2,3-Dihydroxy-3-methylbutanoate -> 3-methyl-2-oxobutanoate + H2O | cytosol | 4.2.1.9 | g.208134.CDS.3112 or g.208134.CDS.4220 | -
3-methyl-2-oxobutanoate synthase | 3-Carboxy-3-hydroxy-4-methylpentanoate + CoA + H+ <-> 3-methyl-2-oxobutanoate + Acetyl-CoA + H2O | cytosol | - | g.208134.CDS.4686 or g.208134.CDS.71 | -
2-oxoisovalerate dehydrogenase (acylating; 3-methyl-2-oxobutanoate) | 3-methyl-2-oxobutanoate + CoA + NAD+ -> CO2 + isobutyryl-CoA(4-) + NADH | cytosol | 1.2.1.25 | - | -
acyl-CoA dehydrogenase (Isobutiryl-CoA) | 2 isobutyryl-CoA(4-) + O2 -> 2 2-Methylprop-2-enoyl-CoA + 2 H2O | cytosol | 1.3.99.2 | g.208134.CDS.1386 or g.208134.CDS.2415 or g.208134.CDS.4031 or g.208134.CDS.846 or g.208134.CDS.4284 or g.208134.CDS.4404 or g.208134.CDS.4307 or g.208134.CDS.3956 or g.208134.CDS.380 or g.208134.CDS.4272 or g.208134.CDS.4769 or g.208134.CDS.1069 or g.208134.CDS.973 or g.208134.CDS.4045 or g.208134.CDS.3114 or g.208134.CDS.3837 or g.208134.CDS.1337 or g.208134.CDS.4311 or g.208134.CDS.1095 or g.208134.CDS.31 or g.208134.CDS.4585 or g.208134.CDS.856 or g.208134.CDS.195 | -
2-Methylpropanoyl-coa[c]:(acceptor) 2,3-oxidoreductase | FAD + isobutyryl-CoA(4-) <-> 2-Methylprop-2-enoyl-CoA + FADH2 | cytosol | - | g.208134.CDS.3974 | -
2-methylpropanoyl-coa[c]:enzyme N6-(dihydrolipoyl)lysine | dihydrolipoamide + isobutyryl-CoA(4-) <-> S-(2-Methylpropanoyl)-dihydrolipoamide + CoA | cytosol | - | g.208134.CDS.2206 | -
Valine Transaminase | 2-Oxoglutarate + L-valine <-> 3-methyl-2-oxobutanoate + L-glutamate(1-) | cytosol | 2.6.1.42, 2.6.1.6 | g.208134.CDS.4091 or g.208134.CDS.2226 | -
Valine-pyruvate aminotransferase, reversible | pyruvate + L-valine <-> 3-methyl-2-oxobutanoate + L-alanine | cytosol | 2.6.1.66 | g.208134.CDS.328 | -
Isoleucine Transaminase | 2-Oxoglutarate + L-isoleucine <-> 3-methyl-2-oxopentanoate + L-glutamate(1-) | cytosol | 2.6.1.42 | g.208134.CDS.2226 or g.208134.CDS.4091 | -
2-oxoisovalerate dehydrogenase (acylating; 3-methyl-2-oxopentanoate) | 3-methyl-2-oxopentanoate + CoA + NAD+ -> 2-methylbutanoyl-CoA(4-) + CO2 + NADH | cytosol | 1.2.1, 1.2.1.25 | - | -
(S)-2-methylbutanoyl-CoA:enzyme N6-(dihydrolipoyl)lysine S-(2-methylbutanoyl)transferase | 2-methylbutanoyl-CoA(4-) + dihydrolipoamide <-> S-(2-Methylbutanoyl)-dihydrolipoamide + CoA | cytosol | - | g.208134.CDS.2206 | -
3-methylbutanoyl-CoA:enzyme N6-(dihydrolipoyl)lysine | dihydrolipoamide + Isovaleryl-CoA <-> S-(2-Methylbutanoyl)-dihydrolipoamide + CoA | cytosol | - | g.208134.CDS.2206 | -
(S)-2-methylbutanoyl-coa[c]:acceptor 2,3-oxidoreductase | 2-methylbutanoyl-CoA(4-) + FAD <-> 2-methylcrotonoyl-CoA(4-) + FADH2 | cytosol | - | g.208134.CDS.3974 | -
(S)-2-methylbutanoyl-CoA:oxygen 2,3-oxidoreductase | 2 2-methylbutanoyl-CoA(4-) + O2 -> 2 2-methylcrotonoyl-CoA(4-) + 2 H2O | cytosol | 1.3.99.2 | (g.208134.CDS.991 or g.208134.CDS.4305) or (g.208134.CDS.3956 or g.208134.CDS.4307 or g.208134.CDS.4031 or g.208134.CDS.2415 or g.208134.CDS.1386 or g.208134.CDS.4404 or g.208134.CDS.846 or g.208134.CDS.4284 or g.208134.CDS.31 or g.208134.CDS.1095 or g.208134.CDS.4311 or g.208134.CDS.4585 or g.208134.CDS.856 or g.208134.CDS.195 or g.208134.CDS.973 or g.208134.CDS.4045 or g.208134.CDS.380 or g.208134.CDS.4272 or g.208134.CDS.4769 or g.208134.CDS.1069 or g.208134.CDS.3837 or g.208134.CDS.3114 or g.208134.CDS.1337) | -
Leucine Transaminase | 2-Oxoglutarate + L-leucine <-> 4-methyl-2-oxopentanoate + L-glutamate(1-) | cytosol | 2.6.1.42, 2.6.1.6, 2.6.1.67 | g.208134.CDS.2226 or g.208134.CDS.4091 | -
2-oxoisovalerate dehydrogenase (acylating; 4-methyl-2-oxopentaoate) | 4-methyl-2-oxopentanoate + CoA + NAD+ <-> CO2 + Isovaleryl-CoA + NADH | cytosol | 1.2.1, 1.2.1.25 | - | -
3-Methylbutanoyl-CoA:(acceptor) 2,3-oxidoreductase | FAD + Isovaleryl-CoA <-> 3-methylbut-2-enoyl-CoA(4-) + FADH2 | cytosol | - | (g.208134.CDS.3266 or g.208134.CDS.3707 or g.208134.CDS.4318) or (g.208134.CDS.1220 or g.208134.CDS.3525 or g.208134.CDS.4697 or g.208134.CDS.58) | -
Methylcrotonyl-CoA carboxylase | 3-methylbut-2-enoyl-CoA(4-) + ATP + Bicarbonate <-> trans-3-methylglutaconyl-CoA(5-) + ADP + H+ + phosphate | cytosol | - | (g.208134.CDS.3542 or g.208134.CDS.3214) or (unknown gene and (g.208134.CDS.3401 or g.208134.CDS.3892 or g.208134.CDS.3106)) | -
(S)-3-Hydroxy-3-methylglutaryl-CoA hydro-lyase | Hydroxymethylglutaryl-CoA <-> trans-3-methylglutaconyl-CoA(5-) + H2O | cytosol | - | g.208134.CDS.3219 or g.208134.CDS.3219 | -
Dihydroxy-acid dehydratase (2,3-dihydroxy-3-methylpentanoate) | (R)-2,3-Dihydroxy-3-methylpentanoate -> 3-methyl-2-oxopentanoate + H2O | cytosol | 4.2.1.9 | g.208134.CDS.4220 or g.208134.CDS.3112 | -
3-isopropylmalate dehydrogenase (EC 1.1.1.85) | 3-Carboxy-2-hydroxy-4-methylpentanoate + NAD+ <-> 3-Carboxy-4-methyl-2-oxopentanoate + H+ + NADH | cytosol | - | (g.208134.CDS.2993 or g.208134.CDS.3207) or (g.208134.CDS.3207 or g.208134.CDS.2993) | -
2-Oxo-4-methyl-3-carboxypentanoate decarboxylation | 3-Carboxy-4-methyl-2-oxopentanoate + H+ -> 4-methyl-2-oxopentanoate + CO2 | cytosol | 1.1.1.85 | g.208134.CDS.2993 or g.208134.CDS.3207 | -
3-isopropylmalate dehydratase | 3-Carboxy-2-hydroxy-4-methylpentanoate <-> 2-Isopropylmaleate + H2O | cytosol | 4.2.1.33 | g.208134.CDS.3566 or g.208134.CDS.3903 or (g.208134.CDS.3566 and g.208134.CDS.3903) | -
2-isopropylmalate hydratase | 2-Isopropylmaleate + H2O <-> 3-Carboxy-3-hydroxy-4-methylpentanoate | cytosol | 4.2.1.33 | g.208134.CDS.3566 or g.208134.CDS.3903 or (g.208134.CDS.3566 and g.208134.CDS.3903) | -
ketol-acid reductoisomerase (2,3-dihydroxy-3-methylbutanoate) | (R)-2,3-Dihydroxy-3-methylbutanoate + NADP+ <-> (S)-2-Acetolactate + H+ + NADPH | cytosol | 1.1.1.383, 1.1.1.86 | g.208134.CDS.3742 or g.208134.CDS.3742 | -
2-Acetolactate pyruvate-lyase (carboxylating) | (S)-2-Acetolactate + Thiamine diphosphate <-> Hydroxy ethyl Thiamin diphosphate + pyruvate | cytosol | 2.2.1.6 | g.208134.CDS.3441 and g.208134.CDS.3010 | -
(S)-2-Aceto-2-hydroxybutanoate pyruvate-lyase (carboxylating) | 2-Oxobutanoate + Hydroxy ethyl Thiamin diphosphate <-> (S)-2-Aceto-2-hydroxybutanoate + Thiamine diphosphate | cytosol | - | g.208134.CDS.3441 and g.208134.CDS.3010 | -
pyruvatethiamin diphosphate acetaldehydetransferase | H+ + pyruvate + Thiamine diphosphate -> CO2 + Hydroxy ethyl Thiamin diphosphate | cytosol | - | (g.208134.CDS.3441 and g.208134.CDS.3010) or g.208134.CDS.3804 or (g.208134.CDS.1516 and g.208134.CDS.1882) | -
Lipoamide synthase | S-Acetyldihydrolipoamide + Thiamine diphosphate -> Hydroxy ethyl Thiamin diphosphate + lipoamide | cytosol | - | g.208134.CDS.3804 or (g.208134.CDS.1882 and g.208134.CDS.1516) | -
(S)-2-Acetolactate isomerase | (S)-2-Acetolactate <-> 2-Oxo-3-hydroxyisovalerate | cytosol | - | g.208134.CDS.3742 | -
ketol-acid reductoisomerase (2,3-dihydroxy-3-methylbutanoate) | (R)-2,3-Dihydroxy-3-methylbutanoate + NADP+ <-> 2-Oxo-3-hydroxyisovalerate + H+ + NADPH | cytosol | - | g.208134.CDS.3742 or g.208134.CDS.3742 | -
2-Methylacetyl-CoA thiolase | 2-methylacetoacetyl-CoA(4-) + CoA -> Acetyl-CoA + Propanoyl-CoA | cytosol | 2.3.1.16, 2.3.1.9 | g.208134.CDS.718 or (g.208134.CDS.2356 or g.208134.CDS.640 or g.208134.CDS.4664 or g.208134.CDS.778 or g.208134.CDS.4763 or g.208134.CDS.1772 or g.208134.CDS.4832 or g.208134.CDS.4140 or g.208134.CDS.4758 or g.208134.CDS.4802 or g.208134.CDS.1803 or g.208134.CDS.2327 or g.208134.CDS.921 or g.208134.CDS.1164) | -
methylmalonate-semialdehyde dehydrogenase (malonic semialdehyde) | CoA + 3-oxopropanoate + NAD+ -> Acetyl-CoA + CO2 + NADH | cytosol | 1.2.1, 1.2.1.18, 1.2.1.27 | g.208134.CDS.1773 or g.208134.CDS.909 | -
3-oxoacid CoA-transferase (Succinyl-CoA: acetoacetate) | acetoacetate + Succinyl-CoA -> Acetoacetyl-CoA + Succinate | cytosol | 2.8.3.5 | (g.208134.CDS.3240 or g.208134.CDS.1530 or g.208134.CDS.4705) or (g.208134.CDS.4221 or g.208134.CDS.1717 or g.208134.CDS.3787) | -

Genes: g.208134.CDS.3742, g.208134.CDS.2206, g.208134.CDS.3974, g.208134.CDS.1191, g.208134.CDS.4686, g.208134.CDS.71, g.208134.CDS.3441, g.208134.CDS.3010, g.208134.CDS.3804, g.208134.CDS.1516, g.208134.CDS.1882, g.208134.CDS.991, g.208134.CDS.4305, g.208134.CDS.3956, g.208134.CDS.4307, g.208134.CDS.4031, g.208134.CDS.2415, g.208134.CDS.1386, g.208134.CDS.4404, g.208134.CDS.846, g.208134.CDS.4284, g.208134.CDS.31, g.208134.CDS.1095, g.208134.CDS.4311, g.208134.CDS.4585, g.208134.CDS.856, g.208134.CDS.195, g.208134.CDS.973, g.208134.CDS.4045, g.208134.CDS.380, g.208134.CDS.4272, g.208134.CDS.4769, g.208134.CDS.1069, g.208134.CDS.3837, g.208134.CDS.3114, g.208134.CDS.1337, g.208134.CDS.3266, g.208134.CDS.3707, g.208134.CDS.4318, g.208134.CDS.1220, g.208134.CDS.3525, g.208134.CDS.4697, g.208134.CDS.58, g.208134.CDS.3112, g.208134.CDS.4220, g.208134.CDS.235, g.208134.CDS.1963, g.208134.CDS.1126, g.208134.CDS.3695, g.208134.CDS.4522, g.208134.CDS.628, g.208134.CDS.1903, g.208134.CDS.406, g.208134.CDS.2622, g.208134.CDS.4874, g.208134.CDS.181, g.208134.CDS.2226, g.208134.CDS.4091, g.208134.CDS.2993, g.208134.CDS.3207, g.208134.CDS.3566, g.208134.CDS.3903, g.208134.CDS.718, g.208134.CDS.2356, g.208134.CDS.640, g.208134.CDS.4664, g.208134.CDS.778, g.208134.CDS.4763, g.208134.CDS.1772, g.208134.CDS.4832, g.208134.CDS.4140, g.208134.CDS.4758, g.208134.CDS.4802, g.208134.CDS.1803, g.208134.CDS.2327, g.208134.CDS.921, g.208134.CDS.1164, g.208134.CDS.3542, g.208134.CDS.3214, g.208134.CDS.3401, g.208134.CDS.3892, g.208134.CDS.3106, g.208134.CDS.3219, g.208134.CDS.909, g.208134.CDS.1773, g.208134.CDS.3240, g.208134.CDS.1530, g.208134.CDS.4705, g.208134.CDS.4221, g.208134.CDS.1717, g.208134.CDS.3787, g.208134.CDS.328